Transport, Inner Membrane in Inquilinus limosus DSM 16000 (part 1 of 2)
Subsystem of EMBL GEMs Inquilinus limosus DSM 16000, a genome-scale metabolic model of Inquilinus limosus DSM 16000. It holds 174 reactions and 179 genes.
The model file names no subsystems; reactions are grouped by the subsystem or pathway that their identifiers have in BiGG, VMH, KEGG or MetaCyc, so a group may be only a fragment of its pathway.

1. 2-Acyl-sn-glycero-3-phosphoethanolamine (n-C12:0) transporter via facilitated diffusion (periplasm)
   2-Acyl-sn-glycero-3-phosphoethanolamine (n-C12:0) [periplasm] → 2-Acyl-sn-glycero-3-phosphoethanolamine (n-C12:0) [cytosol]

2. 2-Acyl-sn-glycero-3-phosphoethanolamine (n-C14:0) transporter via facilitated diffusion (periplasm)
   2-Acyl-sn-glycero-3-phosphoethanolamine (n-C14:0) [periplasm] → 2-Acyl-sn-glycero-3-phosphoethanolamine (n-C14:0) [cytosol]

3. 2-Acyl-sn-glycero-3-phosphoethanolamine (n-C14:1) transporter via facilitated diffusion (periplasm)
   2-Acyl-sn-glycero-3-phosphoethanolamine (n-C14:1) [periplasm] → 2-Acyl-sn-glycero-3-phosphoethanolamine (n-C14:1) [cytosol]

4. 2-Acyl-sn-glycero-3-phosphoethanolamine (n-C16:1) transporter via facilitated diffusion (periplasm)
   2-Acyl-sn-glycero-3-phosphoethanolamine (n-C16:1) [periplasm] → 2-Acyl-sn-glycero-3-phosphoethanolamine (n-C16:1) [cytosol]

5. 2-Acyl-sn-glycero-3-phosphoethanolamine (n-C18:1) transporter via facilitated diffusion (periplasm)
   2-Acyl-sn-glycero-3-phosphoethanolamine (n-C18:1) [periplasm] → 2-Acyl-sn-glycero-3-phosphoethanolamine (n-C18:1) [cytosol]

6. 2DHGLCNkt tpp
   H+ [periplasm] + 2-Dehydro-D-gluconate [periplasm] → H+ [cytosol] + 2-Dehydro-D-gluconate [cytosol]

7. D Glycerate 2 phosphate phosphate antiporter periplasm
   Phosphate [cytosol] + D-Glycerate 2-phosphate [periplasm] → D-Glycerate 2-phosphate [cytosol] + Phosphate [periplasm]

8. 3,4DHBZ1t LPAREN pp RPAREN
   H+ [periplasm] + 3,4-Dihydroxybenzoate [periplasm] ⇌ H+ [cytosol] + 3,4-Dihydroxybenzoate [cytosol]
   Genes: WP_026872238.1

9. 3OXOADPt LPAREN pp RPAREN
   H+ [periplasm] + 3-Oxoadipate [periplasm] ⇌ H+ [cytosol] + 3-Oxoadipate [cytosol]
   Genes: WP_051248597.1

10. 3 Phospho D glycerate phosphate antiporter periplasm
   Phosphate [cytosol] + 3-Phospho-D-glycerate [periplasm] → 3-Phospho-D-glycerate [cytosol] + Phosphate [periplasm]

11. 4-hydroxybenzoaldehyde transport in via proton symport  (periplasm)
   H+ [periplasm] + 4-Hydroxybenzaldehyde [periplasm] → H+ [cytosol] + 4-Hydroxybenzaldehyde [cytosol]

12. 4 hydroxyphenylacetate transport in via proton symport periplasm
   H+ [periplasm] + 4-Hydroxyphenylacetate [periplasm] → H+ [cytosol] + 4-Hydroxyphenylacetate [cytosol]
   Genes: WP_026870938.1 or WP_034852539.1 or WP_051249076.1 or WP_081689261.1

13. 4-hydroxy-L-threonine transport
   H+ [periplasm] + 4-Hydroxy-L-threonine [periplasm] ⇌ 4-Hydroxy-L-threonine [cytosol] + H+ [cytosol]

14. Cisaconitate transport periplasm
   Cis-Aconitate [periplasm] → Cis-Aconitate [cytosol]

15. Acetate reversible transport via proton symport (periplasm)
   Acetate [periplasm] + H+ [periplasm] ⇌ Acetate [cytosol] + H+ [cytosol]
   Genes: WP_081688522.1

16. Adenine transport via proton symport (reversible) (periplasm)
   Adenine [periplasm] + H+ [periplasm] ⇌ Adenine [cytosol] + H+ [cytosol]
   Genes: WP_026870379.1

17. 2-oxoglutarate reversible transport via symport (periplasm)
   2-Oxoglutarate [periplasm] + H+ [periplasm] ⇌ 2-Oxoglutarate [cytosol] + H+ [cytosol]
   Genes: WP_026871895.1 or WP_026872101.1 or WP_051248597.1

18. L-alanine transport via ABC system (periplasm)
   ATP [cytosol] + H2O [cytosol] + L-Alanine [periplasm] → ADP [cytosol] + L-Alanine [cytosol] + H+ [cytosol] + Phosphate [cytosol]
   Genes: WP_026869480.1 and WP_026869481.1 and WP_026869483.1 and WP_026872114.1 and WP_026872708.1

19. D-alanyl-D-alanine (DalaDala) transport via ABC system (periplasm)
   ATP [cytosol] + H2O [cytosol] + D-Alanyl-D-alanine [periplasm] → ADP [cytosol] + D-Alanyl-D-alanine [cytosol] + H+ [cytosol] + Phosphate [cytosol]
   Genes: (WP_026869005.1 and WP_026869007.1 and WP_026869008.1 and WP_026869009.1 and WP_026869010.1) or (WP_026869856.1 and WP_026871902.1 and WP_081688738.1 and WP_081689026.1 and WP_081689027.1) or (WP_026869856.1 and WP_026872455.1 and WP_081688738.1 and WP_081689026.1 and WP_081689027.1) or (WP_026872455.1 and WP_026872854.1 and WP_051249417.1 and WP_081688738.1 and WP_081689027.1) or (WP_026872455.1 and WP_026872854.1 and WP_081688738.1 and WP_081689026.1 and WP_081689027.1)

20. L-alanine transport in via sodium symport (periplasm)
   L-Alanine [periplasm] + Sodium [periplasm] → L-Alanine [cytosol] + Sodium [cytosol]
   Genes: WP_026870470.1

21. L-arginine transport via ABC system (periplasm), EC 3.6.3.21
   ATP [cytosol] + H2O [cytosol] + L-Arginine [periplasm] → ADP [cytosol] + L-Arginine [cytosol] + H+ [cytosol] + Phosphate [cytosol]
   Genes: (WP_034852029.1 and WP_051249444.1) or (WP_026868905.1 and WP_026868907.1 and WP_026868908.1 and WP_051247756.1) or (WP_026872092.1 and WP_026872093.1 and WP_026872578.1 and WP_026872582.1)

22. Arginine/agmatine antiport (periplasm)
   Agmatine [cytosol] + L-Arginine [periplasm] ⇌ L-Arginine [cytosol] + Agmatine [periplasm]
   Genes: WP_081689123.1

23. Arginine/ornithine antiporter (periplasm)
   Ornithine [cytosol] + L-Arginine [periplasm] ⇌ L-Arginine [cytosol] + Ornithine [periplasm]
   Genes: WP_081688555.1

24. Ornithine transport via ABC system (periplasm), EC 3.6.3.21
   ATP [cytosol] + H2O [cytosol] + Ornithine [periplasm] → ADP [cytosol] + H+ [cytosol] + Ornithine [cytosol] + Phosphate [cytosol]
   Genes: WP_026872092.1 and WP_026872093.1 and WP_026872578.1 and WP_026872582.1

25. L-asparagine reversible transport via proton symport (periplasm)
   L-Asparagine [periplasm] + H+ [periplasm] ⇌ L-Asparagine [cytosol] + H+ [cytosol]
   Genes: WP_034850956.1

26. Arsenite transporter via sodium antiport (periplasm)
   Arsenite [cytosol] + Sodium [periplasm] → Sodium [cytosol] + Arsenite [periplasm]
   Genes: WP_026871526.1

27. Arsenite efflux via ATP hydrolysis (periplasm), EC 3.6.3.16
   Arsenite [cytosol] + ATP [cytosol] + H2O [cytosol] → ADP [cytosol] + H+ [cytosol] + Phosphate [cytosol] + Arsenite [periplasm]
   Genes: WP_026873456.1

28. L-aspartate transport via ABC system (periplasm), EC 3.6.3.21
   ATP [cytosol] + H2O [cytosol] + L-Aspartate [periplasm] → ADP [cytosol] + L-Aspartate [cytosol] + H+ [cytosol] + Phosphate [cytosol]
   Genes: WP_026868905.1 and WP_026868907.1 and WP_026868908.1 and WP_051247756.1

29. Aspartate transport via proton symport (2 H) (periplasm)
   L-Aspartate [periplasm] + 2 H+ [periplasm] → L-Aspartate [cytosol] + 2 H+ [cytosol]
   Genes: WP_081688522.1

30. Butanol transport via proton symport (periplasm)
   H+ [periplasm] + Butanol [periplasm] ⇌ H+ [cytosol] + Butanol [cytosol]

31. Butanesulfonate transport via ABC system (periplasm)
   ATP [cytosol] + H2O [cytosol] + Butanesulfonate [periplasm] → ADP [cytosol] + Butanesulfonate [cytosol] + H+ [cytosol] + Phosphate [cytosol]
   Genes: (WP_026869427.1 and WP_026869508.1 and WP_026869509.1) or (WP_026869427.1 and WP_026869509.1 and WP_026870690.1) or (WP_026869427.1 and WP_026869509.1 and WP_051248595.1) or (WP_026869427.1 and WP_026869695.1 and WP_026870690.1) or (WP_026869429.1 and WP_026871365.1 and WP_026872367.1) or (WP_026869779.1 and WP_034852588.1 and WP_081688963.1) or (WP_026871912.1 and WP_034852588.1 and WP_081688963.1)

32. Butyrate transport via proton symport, reversible (periplasm)
   Butyrate (n-C4:0) [periplasm] + H+ [periplasm] ⇌ Butyrate (n-C4:0) [cytosol] + H+ [cytosol]

33. Benzaldehyde transport in via proton symport (periplasm)
   H+ [periplasm] + Benzaldehyde [periplasm] → H+ [cytosol] + Benzaldehyde [cytosol]

34. Benzoate transport in via proton symport (periplasm)
   H+ [periplasm] + Benzoate [periplasm] → H+ [cytosol] + Benzoate [cytosol]
   Genes: WP_051248457.1 or WP_081688522.1

35. L-Cysteinylglycine (Cys-Gly) transport via ABC system (periplasm)
   ATP [cytosol] + H2O [cytosol] + Cys-Gly [periplasm] → ADP [cytosol] + Cys-Gly [cytosol] + H+ [cytosol] + Phosphate [cytosol]
   Genes: WP_026869005.1 and WP_026869007.1 and WP_026869008.1 and WP_026869009.1 and WP_026869010.1

36. Choline transport via ABC system (periplasm)
   ATP [cytosol] + H2O [cytosol] + Choline [periplasm] → ADP [cytosol] + Choline [cytosol] + H+ [cytosol] + Phosphate [cytosol]
   Genes: WP_026873506.1 and WP_034853756.1 and WP_034853824.1 and WP_051249404.1

37. Chitobiose transport via PEP:Pyr PTS (periplasm)
   Phosphoenolpyruvate [cytosol] + N,N'-diacetylchitobiose [periplasm] → Diacetylchitobiose-6-phosphate [cytosol] + Pyruvate [cytosol]
   Genes: WP_034850650.1

38. CO2 transporter via diffusion (periplasm)
   CO2 [periplasm] ⇌ CO2 [cytosol]
   Genes: none (spontaneous)

39. L-carnitine outward transport (H+ antiport)
   L-Carnitine [periplasm] + H+ [periplasm] ⇌ L-Carnitine [cytosol] + H+ [cytosol]
   Genes: WP_026871026.1 or WP_081689204.1

40. Crotonobetaine transport via ABC system (periplasm)
   ATP [cytosol] + H2O [cytosol] + Crotonobetaine [periplasm] → ADP [cytosol] + Crotonobetaine [cytosol] + H+ [cytosol] + Phosphate [cytosol]

41. Cronobetaine outward transport (H+ antiport)
   Crotonobetaine [periplasm] + H+ [periplasm] ⇌ Crotonobetaine [cytosol] + H+ [cytosol]
   Genes: WP_026871026.1 or WP_081689204.1

42. D-alanine transport in via proton symport (periplasm)
   D-Alanine [periplasm] + H+ [periplasm] → D-Alanine [cytosol] + H+ [cytosol]

43. D-arabinose transport via proton antiport (periplasm)
   H+ [periplasm] + D Arabinose [cytosol] → H+ [cytosol] + D Arabinose [periplasm]
   Genes: WP_026873504.1 or WP_051249033.1

44. Deoxy D ribose transport via proton symport periplasm
   H+ [periplasm] + Deoxyribose [periplasm] ⇌ H+ [cytosol] + Deoxyribose [cytosol]

45. 1-deoxy-d-xyluose transport
   H+ [periplasm] + 1-deoxy-D-xylulose [periplasm] → 1-deoxy-D-xylulose [cytosol] + H+ [cytosol]

46. Ethanesulfonate transport via ABC system (periplasm)
   ATP [cytosol] + H2O [cytosol] + Ethanesulfonate [periplasm] → ADP [cytosol] + Ethanesulfonate [cytosol] + H+ [cytosol] + Phosphate [cytosol]
   Genes: (WP_026868707.1 and WP_034852588.1 and WP_081688963.1) or (WP_026869429.1 and WP_026871365.1 and WP_026872367.1) or (WP_026869507.1 and WP_026869508.1 and WP_026869509.1) or (WP_026869779.1 and WP_034852588.1 and WP_081688963.1) or (WP_026871912.1 and WP_034852588.1 and WP_081688963.1)

47. Ethanol reversible transport via diffusion (periplasm)
   Ethanol [periplasm] ⇌ Ethanol [cytosol]
   Genes: none (spontaneous)

48. Fatty-acid--CoA ligase (isobutanoate transport via vectoral Co-A coupling)
   ATP [cytosol] + CoA [cytosol] + H+ [periplasm] + Isobutyrate [periplasm] → AMP [cytosol] + H+ [cytosol] + Diphosphate [cytosol] + Isobutyryl-CoA [cytosol]

49. Enterochelin transport2 via ABC system periplasm
   ATP [cytosol] + Enterochelin [cytosol] + H2O [cytosol] → ADP [cytosol] + H+ [cytosol] + Phosphate [cytosol] + Enterochelin [periplasm]
   Genes: WP_026873386.1

50. Enterochelin transport (secretion)
   Enterochelin [cytosol] + H+ [periplasm] → H+ [cytosol] + Enterochelin [periplasm]
   Genes: WP_051248340.1 or WP_081688705.1

51. Formamide transport
   Formamide [cytosol] ⇌ Formamide [periplasm]

52. Fructose transport via PEP:Pyr PTS (f6p generating) (periplasm)
   Phosphoenolpyruvate [cytosol] + D-Fructose [periplasm] → D-Fructose 6-phosphate [cytosol] + Pyruvate [cytosol]

53. Fumarate transport via proton symport (2 H) (periplasm)
   Fumarate [periplasm] + 2 H+ [periplasm] → Fumarate [cytosol] + 2 H+ [cytosol]
   Genes: WP_081688522.1

54. Sn-glycerol-3-phosphocholine transport via ABC system (periplasm)
   ATP [cytosol] + H2O [cytosol] + Sn-Glycero-3-phosphocholine [periplasm] → ADP [cytosol] + Sn-Glycero-3-phosphocholine [cytosol] + H+ [cytosol] + Phosphate [cytosol]
   Genes: (WP_026869551.1 and WP_026869552.1 and WP_026869553.1 and WP_026869554.1) or (WP_026869551.1 and WP_026869552.1 and WP_026869553.1 and WP_026870201.1)

55. Sn-glycerol-3-phosphoethanolamine transport via ABC system (periplasm)
   ATP [cytosol] + H2O [cytosol] + Sn-Glycero-3-phosphoethanolamine [periplasm] → ADP [cytosol] + Sn-Glycero-3-phosphoethanolamine [cytosol] + H+ [cytosol] + Phosphate [cytosol]
   Genes: (WP_026869551.1 and WP_026869552.1 and WP_026869553.1 and WP_026869554.1) or (WP_026869551.1 and WP_026869552.1 and WP_026869553.1 and WP_026870201.1)

56. Sn-glycerol-3-phosphoglycerol transport via ABC system (periplasm)
   ATP [cytosol] + H2O [cytosol] + Glycerophosphoglycerol [periplasm] → ADP [cytosol] + Glycerophosphoglycerol [cytosol] + H+ [cytosol] + Phosphate [cytosol]
   Genes: (WP_026869551.1 and WP_026869552.1 and WP_026869553.1 and WP_026869554.1) or (WP_026869551.1 and WP_026869552.1 and WP_026869553.1 and WP_026870201.1)

57. Sn-glycerol-3-phosphoethanolamine transport via ABC system (periplasm)
   ATP [cytosol] + H2O [cytosol] + Sn-Glycero-3-phospho-1-inositol [periplasm] → ADP [cytosol] + Sn-Glycero-3-phospho-1-inositol [cytosol] + H+ [cytosol] + Phosphate [cytosol]
   Genes: (WP_026869551.1 and WP_026869552.1 and WP_026869553.1 and WP_026869554.1) or (WP_026869551.1 and WP_026869552.1 and WP_026869553.1 and WP_026870201.1)

58. Sn-glycerol-3-phosphoserine transport via ABC system (periplasm)
   ATP [cytosol] + H2O [cytosol] + Glycerophosphoserine [periplasm] → ADP [cytosol] + Glycerophosphoserine [cytosol] + H+ [cytosol] + Phosphate [cytosol]
   Genes: (WP_026869551.1 and WP_026869552.1 and WP_026869553.1 and WP_026869554.1) or (WP_026869551.1 and WP_026869552.1 and WP_026869553.1 and WP_026870201.1)

59. D-galactose transport via ABC system (periplasm), EC 3.6.3.17
   ATP [cytosol] + H2O [cytosol] + D-Galactose [periplasm] → ADP [cytosol] + D-Galactose [cytosol] + H+ [cytosol] + Phosphate [cytosol]
   Genes: (WP_026868839.1 and WP_026869577.1 and WP_026869579.1) or (WP_026869577.1 and WP_026869579.1 and WP_051248118.1) or (WP_026871726.1 and WP_026872690.1 and WP_034852450.1)

60. L-galactonate transport via proton symport (periplasm)
   L-Galactonate [periplasm] + H+ [periplasm] → L-Galactonate [cytosol] + H+ [cytosol]
   Genes: WP_026870938.1

61. D-galactarte transport via proton symport, reversible (periplasm)
   D-Galactarate [periplasm] + H+ [periplasm] ⇌ D-Galactarate [cytosol] + H+ [cytosol]
   Genes: WP_026871075.1 or WP_051248803.1

62. D-galactose transport in via proton symport (periplasm)
   D-Galactose [periplasm] + H+ [periplasm] → D-Galactose [cytosol] + H+ [cytosol]
   Genes: WP_051248457.1

63. D-glucose transport via ABC system (periplasm), EC 3.6.3.17
   ATP [cytosol] + H2O [cytosol] + D-Glucose [periplasm] → ADP [cytosol] + D-Glucose [cytosol] + H+ [cytosol] + Phosphate [cytosol]
   Genes: (WP_026868839.1 and WP_026869577.1 and WP_026869579.1) or (WP_026869577.1 and WP_026869579.1 and WP_051248118.1) or (WP_026871200.1 and WP_026873486.1 and WP_026873487.1 and WP_051249401.1)

64. D-glucarate transport via proton symport, reversible (periplasm)
   D-Glucarate [periplasm] + H+ [periplasm] ⇌ D-Glucarate [cytosol] + H+ [cytosol]
   Genes: WP_026871075.1 or WP_051248803.1

65. D-glucose transport in via proton symport (periplasm)
   D-Glucose [periplasm] + H+ [periplasm] → D-Glucose [cytosol] + H+ [cytosol]
   Genes: WP_051248457.1

66. L-glutamate transport via ABC system (periplasm), EC 3.6.3.21
   ATP [cytosol] + H2O [cytosol] + L-Glutamate [periplasm] → ADP [cytosol] + L-Glutamate [cytosol] + H+ [cytosol] + Phosphate [cytosol]
   Genes: WP_026868905.1 and WP_026868907.1 and WP_026868908.1 and WP_051247756.1

67. L-glutamate transport via proton symport, reversible (periplasm)
   L-Glutamate [periplasm] + H+ [periplasm] ⇌ L-Glutamate [cytosol] + H+ [cytosol]
   Genes: WP_026868769.1 and WP_026870476.1 and WP_051248367.1

68. Glycine betaine transport via ABC system (periplasm)
   ATP [cytosol] + H2O [cytosol] + Glycine betaine [periplasm] → ADP [cytosol] + Glycine betaine [cytosol] + H+ [cytosol] + Phosphate [cytosol]
   Genes: (WP_026873506.1 and WP_051249404.1) or (WP_026870445.1 and WP_026870446.1 and WP_081688786.1) or (WP_026873506.1 and WP_034853756.1 and WP_034853824.1 and WP_051249404.1)

69. Glycine betaine transport via proton symport (periplasm)
   Glycine betaine [periplasm] + H+ [periplasm] → Glycine betaine [cytosol] + H+ [cytosol]
   Genes: WP_081689204.1

70. Sn-Glycerol 2-phosphate transport via ABC system (periplasm)
   ATP [cytosol] + H2O [cytosol] + Glycerol 2-phosphate [periplasm] → ADP [cytosol] + Glycerol 2-phosphate [cytosol] + H+ [cytosol] + Phosphate [cytosol]
   Genes: (WP_026869551.1 and WP_026869552.1 and WP_026869553.1 and WP_026869554.1) or (WP_026869551.1 and WP_026869552.1 and WP_026869553.1 and WP_026870201.1)

71. Sn-Glycerol 3-phosphate transport via ABC system (periplasm), EC 3.6.3.20
   ATP [cytosol] + H2O [cytosol] + Glycerol 3-phosphate [periplasm] → ADP [cytosol] + Glycerol 3-phosphate [cytosol] + H+ [cytosol] + Phosphate [cytosol]
   Genes: (WP_026869551.1 and WP_026869552.1 and WP_026869553.1 and WP_026869554.1) or (WP_026869551.1 and WP_026869552.1 and WP_026869553.1 and WP_026870201.1)

72. D-glycerate transport via proton symport, reversible (periplasm)
   (R)-Glycerate [periplasm] + H+ [periplasm] ⇌ (R)-Glycerate [cytosol] + H+ [cytosol]
   Genes: WP_026871075.1 or WP_051248803.1

73. Glycerol transport via channel (periplasm)
   Glycerol [cytosol] ⇌ Glycerol [periplasm]
   Genes: none (spontaneous)

74. Glycine transport in via sodium symport (periplasm)
   Glycine [periplasm] + Sodium [periplasm] → Glycine [cytosol] + Sodium [cytosol]
   Genes: WP_026870470.1

75. Guanine transport in via proton symport (periplasm)
   Guanine [periplasm] + H+ [periplasm] → Guanine [cytosol] + H+ [cytosol]
   Genes: WP_051249418.1

76. H2O transport via diffusion (periplasm)
   H2O [periplasm] ⇌ H2O [cytosol]
   Genes: WP_026868620.1 (can also be spontaneous)

77. 3-hydroxycinnamic acid transport via proton symport, reversible (periplasm)
   3-hydroxycinnamic acid [periplasm] + H+ [periplasm] ⇌ 3-hydroxycinnamic acid [cytosol] + H+ [cytosol]
   Genes: WP_026871535.1

78. Hexanoate transport via proton symport, reversible (periplasm)
   H+ [periplasm] + Hexanoate (n-C6:0) [periplasm] ⇌ H+ [cytosol] + Hexanoate (n-C6:0) [cytosol]

79. L-histidine transport via ABC system (periplasm), EC 3.6.3.21
   ATP [cytosol] + H2O [cytosol] + L-Histidine [periplasm] → ADP [cytosol] + H+ [cytosol] + L-Histidine [cytosol] + Phosphate [cytosol]
   Genes: (WP_034852029.1 and WP_051249444.1) or (WP_026868905.1 and WP_026868907.1 and WP_026868908.1 and WP_051247756.1)

80. Hypoxanthine transport in via proton symport (periplasm)
   H+ [periplasm] + Hypoxanthine [periplasm] → H+ [cytosol] + Hypoxanthine [cytosol]
   Genes: WP_051249418.1

81. ICITt kt
   H+ [periplasm] + Isocitrate [periplasm] ⇌ H+ [cytosol] + Isocitrate [cytosol]
   Genes: WP_026874008.1 or WP_026874052.1

82. L-isoleucine transport via ABC system (periplasm)
   ATP [cytosol] + H2O [cytosol] + L-Isoleucine [periplasm] → ADP [cytosol] + H+ [cytosol] + L-Isoleucine [cytosol] + Phosphate [cytosol]
   Genes: (WP_026868905.1 and WP_026868907.1 and WP_026868908.1 and WP_051247756.1) or (WP_026869480.1 and WP_026869481.1 and WP_026869482.1 and WP_026869483.1 and WP_026872972.1) or (WP_026869480.1 and WP_026869481.1 and WP_026869483.1 and WP_026872114.1 and WP_026872708.1) or (WP_026871095.1 and WP_026871096.1 and WP_026871097.1 and WP_051249191.1 and WP_051249192.1)

83. Isethionate transport via ABC system (periplasm)
   ATP [cytosol] + H2O [cytosol] + Isethionic acid [periplasm] → ADP [cytosol] + H+ [cytosol] + Isethionic acid [cytosol] + Phosphate [cytosol]
   Genes: (WP_026868707.1 and WP_034852588.1 and WP_081688963.1) or (WP_026869427.1 and WP_026869508.1 and WP_026869509.1) or (WP_026869427.1 and WP_026869509.1 and WP_026870690.1) or (WP_026869427.1 and WP_026869509.1 and WP_051248595.1) or (WP_026869427.1 and WP_026869695.1 and WP_026870690.1) or (WP_026869429.1 and WP_026871365.1 and WP_026872367.1) or (WP_026869507.1 and WP_026869508.1 and WP_026869509.1) or (WP_026869779.1 and WP_034852588.1 and WP_081688963.1) or (WP_026871912.1 and WP_034852588.1 and WP_081688963.1)

84. KDO(2)-lipid IV A transport via ABC system (periplasm)
   ATP [cytosol] + H2O [cytosol] + KDO(2)-lipid IV(A) [cytosol] → ADP [cytosol] + H+ [cytosol] + Phosphate [cytosol] + KDO(2)-lipid IV(A) [periplasm]
   Genes: WP_026872292.1 or WP_081689264.1

85. Lactose transport via proton aniport (periplasm)
   Lactose [cytosol] + H+ [periplasm] → H+ [cytosol] + Lactose [periplasm]
   Genes: WP_026873504.1

86. L-leucine transport via ABC system (periplasm)
   ATP [cytosol] + H2O [cytosol] + L-Leucine [periplasm] → ADP [cytosol] + H+ [cytosol] + L-Leucine [cytosol] + Phosphate [cytosol]
   Genes: (WP_026868905.1 and WP_026868907.1 and WP_026868908.1 and WP_051247756.1) or (WP_026869480.1 and WP_026869481.1 and WP_026869482.1 and WP_026869483.1) or (WP_026869480.1 and WP_026869481.1 and WP_026869482.1 and WP_026869483.1 and WP_026872114.1) or (WP_026869480.1 and WP_026869481.1 and WP_026869482.1 and WP_026869483.1 and WP_026872972.1) or (WP_026869480.1 and WP_026869481.1 and WP_026869483.1 and WP_026872114.1 and WP_026872708.1) or (WP_026871095.1 and WP_026871096.1 and WP_026871097.1 and WP_051249191.1 and WP_051249192.1)

87. D-Malate transport via proton symport (2 H) (periplasm)
   2 H+ [periplasm] + D-Malate [periplasm] → 2 H+ [cytosol] + D-Malate [cytosol]
   Genes: WP_081688522.1

88. Malate transport via proton symport (2 H) (periplasm)
   2 H+ [periplasm] + L-Malate [periplasm] → 2 H+ [cytosol] + L-Malate [cytosol]
   Genes: WP_081688522.1

89. Methanol reversible transport via diffusion (periplasm)
   Methanol [periplasm] ⇌ Methanol [cytosol]
   Genes: none (spontaneous)

90. L-methionine transport via ABC system (periplasm)
   ATP [cytosol] + H2O [cytosol] + L-Methionine [periplasm] → ADP [cytosol] + H+ [cytosol] + L-Methionine [cytosol] + Phosphate [cytosol]
   Genes: (WP_026871972.1 and WP_026871973.1) or (WP_026871972.1 and WP_026871973.1 and WP_051248860.1) or (WP_026868905.1 and WP_026868907.1 and WP_026868908.1 and WP_051247756.1)

91. Manganese (Mn+2) transport in via proton symport (periplasm)
   H+ [periplasm] + Mn2+ [periplasm] → H+ [cytosol] + Mn2+ [cytosol]
   Genes: WP_026872796.1 and WP_034853206.1 and WP_064742224.1

92. Methanesulfonate transport via ABC system (periplasm)
   ATP [cytosol] + H2O [cytosol] + Methanesulfonate [periplasm] → ADP [cytosol] + H+ [cytosol] + Methanesulfonate [cytosol] + Phosphate [cytosol]
   Genes: (WP_026868707.1 and WP_034852588.1 and WP_081688963.1) or (WP_026869429.1 and WP_026871365.1 and WP_026872367.1) or (WP_026869507.1 and WP_026869508.1 and WP_026869509.1) or (WP_026869779.1 and WP_034852588.1 and WP_081688963.1) or (WP_026871912.1 and WP_034852588.1 and WP_081688963.1)